One subsystem of blankName (saracardoso/Metabolic_Models), a genome-scale metabolic model of Homo sapiens: 65 reactions and 53 genes.

1. MAR03809, EC 2.1.3.3
   citrulline + H+ + Pi -> carbamoyl-phosphate + ornithine  (mitochondria)
   Genes: OTC
   Evidence: PMID 12788037, 893420 Closed in the default model.

2. MAR03807, EC 2.6.1.13
   AKG + ornithine <-> glutamate + L-glutamate 5-semialdehyde  (mitochondria)
   Genes: OAT
   Evidence: PMID 11465067, 3816496, 6819292

3. MAR03806, EC 1.5.1.12
   glutamate + 2 H+ + NADH -> H2O + L-glutamate 5-semialdehyde + NAD+  (mitochondria)
   Genes: ALDH4A1
   Evidence: PMID 1286669, 2211729 Closed in the default model.

4. MAR03895, EC 2.7.2.11
   ATP + glutamate -> ADP + glutamyl-5-phosphate  (mitochondria)
   Genes: ALDH18A1
   Evidence: PMID 10736367, 8761662

5. MAR03897, EC 1.2.1.41
   glutamyl-5-phosphate + H+ + NADPH -> L-glutamate 5-semialdehyde + NADP+ + Pi  (mitochondria)
   Genes: ALDH18A1
   Evidence: PMID 10736367, 8761662

6. MAR08416
   acetyl-CoA + glutamate -> CoA + H+ + N-acetyl-L-glutamate  (mitochondria)
   Genes: NAGS Closed in the default model.

7. MAR03816, EC 3.5.3.1
   arginine + H2O -> ornithine + urea  (cytosol)
   Genes: ARG2 or ARG1
   Evidence: PMID 12055339, 3583682, 743206, 9144563 Closed in the default model.

8. MAR04212, EC 4.1.1.17
   H+ + ornithine -> CO2 + putrescine  (cytosol)
   Genes: ODC1
   Evidence: PMID 10623504, 15670771, 6853503, 8608396

9. MAR04075, EC 2.5.1.16
   putrescine + S-adenosylmethioninamine -> 5-methylthioadenosine + H+ + spermidine  (cytosol)
   Genes: SRM
   Evidence: PMID 2730590, 3109311 Closed in the default model.

10. MAR05384, EC 2.4.2.28
   5-methylthioadenosine + Pi -> adenine + methylthioribose-1p  (cytosol)
   Genes: MTAP
   Evidence: PMID 1903946, 415762, 5378381, 7732755

11. MAR04077, EC 2.5.1.16, 2.5.1.22
   S-adenosylmethioninamine + spermidine -> 5-methylthioadenosine + H+ + spermine  (cytosol)
   Genes: SMS or SRM
   Evidence: PMID 2730590, 3109311

12. MAR06938, EC 2.3.1.57
   CoA + H+ + N1-acetylspermidine <-> acetyl-CoA + spermidine  (cytosol)
   Genes: SAT1 or SAT2
   Evidence: PMID 10978316

13. MAR06940
   CoA + H+ + N8-acetylspermidine <-> acetyl-CoA + spermidine  (cytosol)

14. MAR08603, EC 2.3.1.57
   acetyl-CoA + putrescine -> CoA + H+ + N-acetylputrescine  (cytosol)
   Genes: SAT1 or SAT2

15. MAR08604, EC 1.4.3.4
   H2O + N-acetylputrescine + O2 -> H+ + H2O2 + N4-acetylaminobutanal + NH3  (cytosol)
   Genes: AOC1 or MAOB or AOC3 or AOC2 or MAOA

16. MAR08605, EC 1.2.1.3
   H2O + N4-acetylaminobutanal + NAD+ -> 4-acetamidobutanoate + 2 H+ + NADH  (cytosol)
   Genes: ALDH3A2 or ALDH2 or ALDH1B1 or ALDH9A1 or ALDH7A1

17. MAR06965, EC 2.5.1.46
   dehydrospermidine + H+ + NADH <-> NAD+ + spermidine  (cytosol)
   Genes: DHPS
   Evidence: PMID 9188485, 9188485, 9188485, 9188485

18. MAR08606, EC 1.4.3.22
   H2O + O2 + putrescine -> 4-aminobutanal + H+ + H2O2 + NH3  (cytosol)
   Genes: AOC1 or AOC2 Closed in the default model.

19. MAR08425, EC 3.5.1.14
   H2O + N-acetylornithine <-> acetate + ornithine  (cytosol)
   Genes: ABHD14A-ACY1 or ACY1

20. MAR03832, EC 3.5.3.6
   arginine + H2O -> citrulline + H+ + NH3  (cytosol) Closed in the default model.

21. MAR03956, EC 4.2.1.1
   CO2 + H2O -> H+ + HCO3-  (mitochondria)
   Genes: CA5B or CA5A

22. MAR04073, EC 4.1.1.50
   H+ + SAM -> CO2 + S-adenosylmethioninamine  (cytosol)
   Genes: AMD1
   Evidence: PMID 1764068

23. MAR04190, EC 1.14.13.39
   arginine + H+ + NADPH + O2 -> H2O + N-(omega)-hydroxyarginine + NADP+  (cytosol)
   Genes: NOS2 or NOS1 or NOS3
   Evidence: PMID 11125020, 7515853 Closed in the default model.

24. MAR03993, EC 1.14.13.39
   2 N-(omega)-hydroxyarginine + NADPH + 2 O2 -> 2 citrulline + H+ + 2 H2O + NADP+ + 2 NO  (cytosol)
   Genes: NOS2 or NOS1 or NOS3 Closed in the default model.

25. MAR04191, EC 4.1.1.19
   arginine + H+ -> agmatine + CO2  (mitochondria)
   Genes: AZIN2
   Evidence: PMID 10800966, 14738999 Closed in the default model.

26. MAR04424, EC 3.5.3.11
   agmatine + H2O -> putrescine + urea  (mitochondria)
   Genes: AGMAT
   Evidence: PMID 11804860, 14648699

27. MAR04422, EC 4.1.1.17
   H+ + ornithine -> CO2 + putrescine  (extracellular)
   Genes: ODC1
   Evidence: PMID 10623504, 15670771, 6853503, 8608396

28. MAR04423, EC 1.4.3.10, 1.4.3.6
   H2O + O2 + putrescine -> 4-aminobutanal + H+ + H2O2 + NH3  (extracellular)
   Genes: AOC1 or AOC3 or AOC2
   Evidence: PMID 12072962, 15795708, 17006978, 6403048 Closed in the default model.

29. MAR04583, EC 2.1.1.2
   creatine + H+ + SAH <-> guanidinoacetate + SAM  (cytosol)
   Genes: GAMT
   Evidence: PMID 11165387, 12969151, 13192118, 15465786, 8547310

30. MAR06932, EC 1.4.3.6, 1.4.3.21, 1.4.3.22
   H2O + O2 + spermine -> H+ + H2O2 + NH3 + spermine monoaldehyde  (extracellular)
   Genes: AOC1 or AOC3 or AOC2
   Evidence: PMID 7040832, 10047787 Closed in the default model.

31. MAR06935, EC 1.4.3.6, 1.4.3.21, 1.4.3.22
   H2O + O2 + spermine monoaldehyde -> H+ + H2O2 + NH3 + spermine dialdehyde  (extracellular)
   Genes: AOC1 or AOC3 or AOC2
   Evidence: PMID 10047787, 7040832 Closed in the default model.

32. MAR06942, EC 1.4.3.6, 1.4.3.21, 1.4.3.22
   H2O + O2 + spermidine -> H+ + H2O2 + NH3 + spermidine monoaldehyde 1  (extracellular)
   Genes: AOC1 or AOC3 or AOC2
   Evidence: PMID 10047787, 7040832 Closed in the default model.

33. MAR06948, EC 1.4.3.6, 1.4.3.21, 1.4.3.22
   H2O + O2 + spermidine monoaldehyde 1 -> H+ + H2O2 + NH3 + spermidine dialdehyde  (extracellular)
   Genes: AOC1 or AOC3 or AOC2
   Evidence: PMID 7040832, 10047787 Closed in the default model.

34. MAR06945, EC 1.4.3.6, 1.4.3.21, 1.4.3.22
   H2O + O2 + spermidine -> H+ + H2O2 + NH3 + spermidine monoaldehyde 2  (extracellular)
   Genes: AOC1 or AOC3 or AOC2
   Evidence: PMID 7040832, 10047787 Closed in the default model.

35. MAR06951, EC 1.4.3.6, 1.4.3.21, 1.4.3.22
   H2O + O2 + spermidine monoaldehyde 2 -> H+ + H2O2 + NH3 + spermidine dialdehyde  (extracellular)
   Genes: AOC1 or AOC3 or AOC2
   Evidence: PMID 10047787, 7040832 Closed in the default model.

36. MAR06966, EC 2.5.1.46
   1,3-diaminopropane + 1-pyrroline <-> dehydrospermidine  (cytosol)
   Genes: DHPS
   Evidence: PMID 9188485, 9188485, 9188485, 9188485

37. MAR08426, EC 3.5.3.1
   arginine + H2O -> ornithine + urea  (mitochondria)
   Genes: ARG2 or ARG1 Closed in the default model.

38. MAR08427, EC 2.7.3.2
   ADP + creatine-phosphate + H+ -> ATP + creatine  (mitochondria)
   Genes: CKM or CKMT2 or CKB or CKMT1A or CKMT1B Closed in the default model.

39. MAR08431
   creatine-phosphate -> creatinine + Pi  (cytosol)

40. MAR08432, EC 1.5.8.3
   FAD + sarcosine + THF -> 5,10-methylene-THF + FADH2 + glycine  (mitochondria)
   Genes: SARDH

41. 2, 3-Diketo-5-Methylthio-1-Phosphopentane Degradation Reaction
   2,3-diketo-5-methylthiopentyl-1-phosphate + H2O + O2 -> 4-methylthio-2-oxobutanoic acid + formate + 2 H+ + Pi  (cytosol)
   Evidence: PMID 2543672 Closed in the default model.

42. MAR08607
   4-methylthio-2-oxobutanoic acid + glutamine + 2 H+ -> glutamate + methionine  (cytosol)

43. L-Arginine, NADPH:Oxygen Oxidoreductase (Nitric-Oxide-Forming), EC 1.14.13.39
   arginine + 2 NADPH + 2 O2 -> citrulline + 2 H2O + 2 NADP+ + NO  (cytosol)
   Genes: NOS2 or NOS1 or NOS3
   Evidence: PMID 11125020, 7515853

44. MAR03819, EC 1.5.1.12
   1-pyrroline-5-carboxylate + H+ + H2O -> L-glutamate 5-semialdehyde  (cytosol)
   Genes: ALDH4A1 Closed in the default model.

45. MAR03820, EC 1.5.1.12
   1-pyrroline-5-carboxylate + H+ + H2O -> L-glutamate 5-semialdehyde  (mitochondria)
   Genes: ALDH4A1
   Evidence: PMID 1286669, 2211729, 8621661 Closed in the default model.

46. MAR03833, EC 1.5.1.2
   1-pyrroline-5-carboxylate + 2 H+ + NADPH -> NADP+ + proline  (cytosol)
   Genes: PYCR3 or PYCR2 or PYCR1 or LEFTY1
   Evidence: PMID 12514185, 2722838, 3768405, 6250440

47. MAR04776, EC 1.14.11.2
   AKG + O2 + proline -> CO2 + succinate + trans-4-hydroxy-L-proline  (cytosol)
   Genes: P4HA2 or P4HA1 or P4HA3 Closed in the default model.

48. MAR04778, EC 1.5.1.2
   NAD+ + trans-4-hydroxy-L-proline -> 2 H+ + L-1-pyrroline-3-hydroxy-5-carboxylate + NADH  (cytosol)
   Genes: PYCR3 or PYCR2 or PYCR1 or LEFTY1
   Evidence: PMID 12514185, 3768405, 6250440, 675382

49. MAR04780, EC 1.5.1.2
   NADP+ + trans-4-hydroxy-L-proline -> 2 H+ + L-1-pyrroline-3-hydroxy-5-carboxylate + NADPH  (cytosol)
   Genes: PYCR3 or PYCR2 or PYCR1 or LEFTY1
   Evidence: PMID 12514185, 3768405, 6250440, 675382

50. MAR08610, EC 1.5.99.8
   FAD + proline -> 1-pyrroline-5-carboxylate + FADH2 + H+  (cytosol)
   Genes: PRODH2

51. MAR03835, EC 1.5.1.2
   1-pyrroline-5-carboxylate + 2 H+ + NADH -> NAD+ + proline  (cytosol)
   Genes: PYCR3 or PYCR2 or PYCR1 or LEFTY1
   Evidence: PMID 12376638, 12514185, 16730026, 3768405, 6250440, 9003320

52. MAR03837, EC 1.5.1.2
   1-pyrroline-5-carboxylate + 2 H+ + NADH -> NAD+ + proline  (mitochondria)
   Genes: PYCR3 or PYCR2 or PYCR1 or LEFTY1

53. MAR04777, EC 1.14.11.2
   AKG + O2 + proline -> CO2 + succinate + trans-4-hydroxy-L-proline  (mitochondria)
   Genes: P4HA2 or P4HA1 or P4HA3 Closed in the default model.

54. MAR04779, EC 1.5.1.2
   NAD+ + trans-4-hydroxy-L-proline -> 2 H+ + L-1-pyrroline-3-hydroxy-5-carboxylate + NADH  (mitochondria)
   Genes: PYCR3 or PYCR2 or PYCR1 or LEFTY1
   Evidence: PMID 12514185, 3768405, 6250440, 675382

55. MAR04784, EC 1.5.1.12
   2 H2O + L-1-pyrroline-3-hydroxy-5-carboxylate + NAD+ -> H+ + L-erythro-4-hydroxyglutamate + NADH  (mitochondria)
   Genes: ALDH4A1
   Evidence: PMID 1286669, 15535970, 2211729

56. MAR04786, EC 2.6.1.1, 2.6.1.23
   AKG + L-erythro-4-hydroxyglutamate -> 4-hydroxy-2-oxoglutarate + glutamate  (mitochondria)
   Genes: GOT1 or GOT2

57. MAR04787, EC 4.1.3.16
   4-hydroxy-2-oxoglutarate -> glyoxalate + pyruvate  (mitochondria)
   Genes: HOGA1

58. MAR08097, EC 1.5.1.12
   2 H+ + L-erythro-4-hydroxyglutamate + NADH -> H2O + L-4-hydroxyglutamate semialdehyde + NAD+  (mitochondria)
   Genes: ALDH4A1 Closed in the default model.

59. MAR08098, EC 2.6.1.21
   L-erythro-4-hydroxyglutamate + OAA -> 4-hydroxy-2-oxoglutarate + aspartate  (mitochondria)
   Genes: GOT2 Closed in the default model.

60. MAR04785, EC 1.5.1.12
   2 H2O + L-1-pyrroline-3-hydroxy-5-carboxylate + NADP+ -> H+ + L-erythro-4-hydroxyglutamate + NADPH  (mitochondria)
   Genes: ALDH4A1
   Evidence: PMID 1286669, 2211729 Closed in the default model.

61. MAR08096, EC 1.5.1.12
   H+ + H2O + L-1-pyrroline-3-hydroxy-5-carboxylate -> L-4-hydroxyglutamate semialdehyde  (mitochondria)
   Genes: ALDH4A1 Closed in the default model.

62. MAR04781, EC 1.5.1.2
   NADP+ + trans-4-hydroxy-L-proline -> 2 H+ + L-1-pyrroline-3-hydroxy-5-carboxylate + NADPH  (mitochondria)
   Genes: PYCR3 or PYCR2 or PYCR1 or LEFTY1
   Evidence: PMID 12514185, 3768405, 6250440, 675382

63. MAR08611, EC 1.5.99.8
   FAD + proline -> 1-pyrroline-5-carboxylate + FADH2 + H+  (mitochondria)
   Genes: PRODH or PRODH2

64. MAR03838, EC 1.5.99.8
   1-pyrroline-5-carboxylate + H+ + ubiquinol -> proline + ubiquinone  (mitochondria)
   Genes: PRODH or PRODH2
   Evidence: PMID 18506409 Closed in the default model.

65. MAR08609, EC 1.5.1.2
   1-pyrroline-5-carboxylate + 2 H+ + NADPH -> NADP+ + proline  (mitochondria)
   Genes: PYCR3 or PYCR2 or PYCR1 or LEFTY1

Genes: ALDH4A1, OAT, OTC, ARG2, ARG1, PYCR3, PYCR2, PYCR1, LEFTY1, PRODH, PRODH2, ALDH18A1, CA5B, CA5A, NOS2, NOS1, NOS3, AMD1, SRM, SMS, AZIN2, ODC1, AOC1, AOC3, AOC2, AGMAT, GAMT, P4HA2, P4HA1, P4HA3, GOT1, GOT2, HOGA1, MTAP, SAT1, SAT2, DHPS, NAGS, ABHD14A-ACY1, ACY1, CKM, CKMT2, CKB, CKMT1A, CKMT1B, SARDH, MAOB, MAOA, ALDH3A2, ALDH2, ALDH1B1, ALDH9A1, ALDH7A1

Subsystem: Arginine and proline metabolism